Pichia pastoris GEM model (Ampholyt/ppa-yli-comparison): Vitamin and cofactor biosynthesis
Organism: Komagataella pastoris
17 reactions.

- ATP + Dephospho-CoA <-> H+ + ADP + CoA in the mitochondria. dephospho-CoA kinase, mitochondrial (EC 2.7.1.24), no gene assigned.
- H+ + ATP + FMN <-> Diphosphate + FAD in the mitochondria. FMN adenylyltransferase (EC 2.7.7.2), no gene assigned.
- H+ + NADH + FMN <-> NAD+ + Reduced FMN in the cytosol. FMN reductase (EC 1.5.1.-, 1.5.1.36, 1.5.1.39), no gene assigned.
- H2O + ATP + 5-Formyltetrahydrofolate <-> H+ + Phosphate + ADP + 10-Formyltetrahydrofolate in the cytosol. formate-tetrahydrofolate ligase, no gene assigned.
- Oxygen + L-Aspartate <-> H+ + H2O2 + Iminoaspartate in the cytosol. L-aspartate oxidase (EC 1.4.3.16), no gene assigned.
- Iminoaspartate + Dihydroxyacetone phosphate <-> 2 H2O + Phosphate + Quinolinate in the cytosol. quinolinate synthase (EC 2.5.1.72), no gene assigned.
- H2O + NAD+ <-> 2 H+ + AMP + Nicotinamide D-ribonucleotide in the cytosol. NAD diphosphatase (EC 3.6.1.22, 3.6.1.9), no gene assigned.
- H2O + NAD+ <-> 2 H+ + AMP + Nicotinamide D-ribonucleotide in the mitochondria. NAD diphosphatase, no gene assigned.
- H2O + ATP + Deamino-NAD+ + L-Glutamine <-> Diphosphate + H+ + NAD+ + AMP + L-Glutamate in the mitochondria. NAD synthase (glutamine-hydrolysing), no gene assigned.
- ATP + Nicotinate D-ribonucleoside <-> H+ + ADP + Nicotinate D-ribonucleotide in the cytosol. Nicotinate D-ribonucleotide synthase (ATP) (EC 2.7.1.173), no gene assigned.
- ATP + Nicotinate D-ribonucleoside <-> H+ + ADP + Nicotinate D-ribonucleotide in the mitochondria. NICRNS, no gene assigned.
- Phosphate + Nicotinate D-ribonucleoside <-> H+ + alpha-D-Ribose 1-phosphate + Nicotinate in the cytosol. nucleotide phosphatase (EC 2.4.2.1), no gene assigned.
- ATP + NADH <-> H+ + ADP + NADPH in the mitochondria. ATP:NADH 2'-phosphotransferase, no gene assigned.
- Biotinyl-5'-AMP + Apo-[carboxylase] <-> AMP + Holo-[carboxylase] in the cytosol. Biotinyl-5'-AMP:apo-[carboxylase] ligase (AMP-forming), no gene assigned.
- 2 H2O + Holo-[carboxylase] <-> 2 Peptide + N6-D-Biotinyl-L-lysine in the cytosol. Hydrolase, no gene assigned.
- H2O + NAD+ <-> H+ + Nicotinamide + ADP-ribose in the cytosol. NAD nucleosidase (EC 3.2.2.5, 3.2.2.6, 3.5.1.-), no gene assigned.
- H2O + NADP <-> Phosphate + NAD+ in the cytosol. NADP phosphatase (EC 3.1.3.-, 3.1.3.1, 3.1.3.2), no gene assigned.